One subsystem of 1316410.3 (emmamglass/PATHGENN), a genome-scale metabolic model of Streptococcus sp. HSISS1: 3 reactions and 2 genes.
The model file names no subsystems; reactions are grouped by the subsystem or pathway that their identifiers have in BiGG, VMH, KEGG or MetaCyc, so a group may be only a fragment of its pathway.
The model names genes by KEGG entries, such as stf:Ssal_01099. These are probably homologs, not this organism's own genes.

1. 1D-myo-Inositol 1-phosphate phosphohydrolase, EC 3.1.3.25
   Inositol 1-phosphate + H2O → L-Inositol + Phosphate  (cytosol)
   Genes: stf:Ssal_01099

2. 1D-myo-Inositol 4-phosphate phosphohydrolase, EC 3.1.3.25
   Inositol 4-phosphate + H2O → Phosphate + L-Inositol  (cytosol)
   Genes: stf:Ssal_01099

3. scyllo-inositol:NADP+ oxidoreductase, EC 1.1.1.-, 1.1.1.371
   scyllo-Inositol + NADP ⇌ 2-Inosose + NADPH + H+  (cytosol)
   Genes: ssah:HSISS4_00518

Genes: stf:Ssal_01099, ssah:HSISS4_00518

Subsystem: Inositol phosphate metabolism